Vitamin B12 metabolism in Escherichia coli BCE032 MS 12
Subsystem of AGORA2 Escherichia coli BCE032 MS 12, a genome-scale metabolic model of Escherichia coli BCE032 MS 12, version 2.01. It holds 21 reactions and 14 genes.

1. adenosylcobinamide amidohydrolase (ADCOBASr), EC 3.5.1.90
   adenosyl-cobyric acid + 1-Aminopropan-2-ol ⇌ Adenosyl cobinamide + Water  (cytosol)
   Genes: WP_001300506.1
   MetaNetX MNXR81558

2. Adenosyl cobinamide kinase (ADOCBIK), EC 2.7.1.156
   Adenosyl cobinamide + ATP → Adenosyl cobinamide phosphate + ADP + proton  (cytosol)
   Genes: ECBCE032MS12_RS00390 or WP_000156561.1 or WP_000951769.1
   MetaNetX MNXR81559

3. Adenosyl cobinamide phosphate guanyltransferase (ACBIPGT), EC 2.7.1.156
   Adenosyl cobinamide phosphate + GTP + proton → Adenosine-GDP-cobinamide + Diphosphate  (cytosol)
   Genes: 1116117.3.2169_35.peg
   MetaNetX MNXR356

4. Adenosylcobalamin 5-phosphate synthase (ADOCBLS), EC 3.1.3.73
   Adenosine-GDP-cobinamide + N1-(alpha-D-ribosyl)-5,6-dimethylbenzimidazole → Adenosylcobalamin + GMP + proton  (cytosol)
   Genes: 1116117.3.2168_37.peg
   MetaNetX MNXR81563

5. cob(I)alamin adenosyltransferase (CBLAT), EC 2.5.1.17
   ATP + Cob(I)alamin + proton ⇌ Adenosylcobalamin + triphosphate(5-)  (cytosol)
   MetaNetX MNXR81874

6. Cobinamide adenyltransferase (CBIAT), EC 2.5.1.17
   ATP + Cobinamide + proton ⇌ Adenosyl cobinamide + triphosphate(5-)  (cytosol)
   Genes: ECBCE032MS12_RS07075
   MetaNetX MNXR81868

7. Adenosyl cobinamide kinase (GTP) (ADOCBIK2), EC 2.7.1.156
   Adenosyl cobinamide + GTP → Adenosyl cobinamide phosphate + GDP + proton  (cytosol)
   Genes: ECBCE032MS12_RS00390 or WP_000951769.1 or WP_000156561.1
   MetaNetX MNXR85460

8. adenosylcobinamide-phosphate synthase (ADCPS1), EC 6.3.1.10
   adenosyl-cobyric acid + 1-Aminopropan-2-ol + ATP → Adenosyl cobinamide + ADP + proton + hydrogenphosphate  (cytosol)
   Genes: 1116117.3.1170.peg
   MetaNetX MNXR81553

9. adenosylcobinamide-phosphate synthase (ADCPS2), EC 6.3.1.10
   adenosyl-cobyric acid + D-1-Aminopropan-2-ol O-phosphate + ATP → Adenosyl cobinamide phosphate + ADP + proton + hydrogenphosphate  (cytosol)
   Genes: 1116117.3.1170.peg
   MetaNetX MNXR469

10. precorrin-4 C11-methyltransferase (CPC4MT), EC 2.1.1.133
   S-Adenosyl-L-methionine + cobalt-precorrin 4 → S-Adenosyl-L-homocysteine + cobalt-precorrin 5 + proton  (cytosol)
   MetaNetX MNXR68568

11. S adenosyl L methionine precorrin 1 C methyltransferase (P1CM)
   S-Adenosyl-L-methionine + Precorrin 1 ⇌ S-Adenosyl-L-homocysteine + dihydrosirohydrochlorin  (cytosol)
   Genes: ECBCE032MS12_RS18460
   MetaNetX MNXR6043

12. S adenosyl L methionine uroporphyrinogen III C methyltransferase (UPP3MT3)
   S-Adenosyl-L-methionine + Uroporphyrinogen III ⇌ S-Adenosyl-L-homocysteine + proton + Precorrin 1  (cytosol)
   Genes: ECBCE032MS12_RS18460
   MetaNetX MNXR5475

13. sirohydrochlorin dehydrogenase (NAD) (SHCHD2), EC 1.3.1.76, 2.1.1.107
   dihydrosirohydrochlorin + Nicotinamide adenine dinucleotide → proton + Nicotinamide adenine dinucleotide - reduced + sirohydrochlorin  (cytosol)
   Genes: 1116117.3.3679_1.peg or 1116117.3.3679_1.peg
   MetaNetX MNXR69898

14. sirohydrochlorin ferrochelatase (SHCHF), EC 2.1.1.107, 1.3.1.76, 4.99.1.4
   Fe2+ + sirohydrochlorin → 3 proton + Siroheme  (cytosol)
   Genes: ECBCE032MS12_RS18460
   MetaNetX MNXR69900

15. precorrin-5 C1-methyltransferase (CPC5MT), EC 2.1.1.-
   S-Adenosyl-L-methionine + cobalt-precorrin 5 + Water → Acetaldehyde + S-Adenosyl-L-homocysteine + cobalt-precorrin 6 + proton  (cytosol)
   MetaNetX MNXR68569

16. Oxygen Independent coproporphyrinogen-III oxidase (CPPPGO2), EC 1.3.99.22
   2 S-Adenosyl-L-methionine + Coproporphyrinogen III → 2 Carbon dioxide + 2 5-Deoxyadenosine + 2 L-methionine + Protoporphyrinogen IX  (cytosol)
   Genes: ECBCE032MS12_RS21295
   MetaNetX MNXR1273

17. protoporphyrinogen oxidase (anaerobic) (PPPGO3), EC 1.3.3.4
   3 Fumarate + Protoporphyrinogen IX → Protoporphyrin + 3 Succinate  (cytosol)
   Genes: ECBCE032MS12_RS21220
   MetaNetX MNXR69778

18. cob(II)yrinic acid a,c-diamide reductase (CYRDAR), EC 1.16.8.1
   2 Cob(II)yrinate a,c diamide + Nicotinamide adenine dinucleotide - reduced → 2 Cob(I)yrinate a,c diamide + proton + Nicotinamide adenine dinucleotide  (cytosol)
   MetaNetX MNXR71302

19. cob(I)yrinic acid a,c-diamide adenosyltransferase (CYRDAAT), EC 2.5.1.17
   ATP + Cob(I)yrinate a,c diamide + proton → Adenosyl cobyrinate diamide + triphosphate(5-)  (cytosol)
   Genes: 1116117.3.1389_31.peg
   MetaNetX MNXR82082

20. L threonine kinase (LTHRK), EC 2.7.1.177
   ATP + L-threonine → ADP + proton + L-Threonine O-3-phosphate  (cytosol)
   MetaNetX MNXR27465

21. alpha-ribazole 5-phosphate phosphatase (RZ5PP), EC 3.1.3.-
   N1-(5-Phospho-alpha-D-ribosyl)-5,6-dimethylbenzimidazole + Water → hydrogenphosphate + N1-(alpha-D-ribosyl)-5,6-dimethylbenzimidazole  (cytosol)
   Genes: ECBCE032MS12_RS03250
   MetaNetX MNXR4671